Cardiolipin Biosynthesis CL(i-13:0/i-14:0/a-13:0/i-13:0) (SMP0057554, PW058475)

Organism: Homo sapiens
Category: Disease

Description
Cardiolipin (CL) is an important component of the inner mitochondrial membrane where it constitutes about 20% of the total lipid composition. It is essential for the optimal function of numerous enzymes that are involved in mitochondrial energy metabolism. (Wikipedia) Cardiolipin biosynthesis occurs mainly in the mitochondria, but there also exists an alternative synthesis route for CDP-diacylglycerol that takes place in the endoplasmic reticulum. This second route may supplement this pathway. All membrane-localized enzymes are coloured dark green in the image. First, dihydroxyacetone phosphate (or glycerone phosphate) from glycolysis is used by the cytosolic enzyme glycerol-3-phosphate dehydrogenase [NAD(+)] to synthesize sn-glycerol 3-phosphate. Second, the mitochondrial outer membrane enzyme glycerol-3-phosphate acyltransferase esterifies an acyl-group to the sn-1 position of sn-glycerol 3-phosphate to form 1-acyl-sn-glycerol 3-phosphate (lysophosphatidic acid or LPA). Third, the enzyme 1-acyl-sn-glycerol-3-phosphate acyltransferase converts LPA into phosphatidic acid (PA or 1,2-diacyl-sn-glycerol 3-phosphate) by esterifying an acyl-group to the sn-2 position of the glycerol backbone. PA is then transferred to the inner mitochondrial membrane to continue cardiolipin synthesis. Fourth, magnesium-dependent phosphatidate cytidylyltransferase catalyzes the conversion of PA into CDP-diacylglycerol. Fifth, CDP-diacylglycerol--glycerol-3-phosphate 3-phosphatidyltransferase synthesizes phosphatidylglycerophosphate (PGP). Sixth, phosphatidylglycerophosphatase and protein-tyrosine phosphatase dephosphorylates PGP to form phosphatidylglycerol (PG). Last, cardiolipin synthase catalyzes the synthesis of cardiolipin by transferring a phosphatidyl group from a second CDP-diacylglycerol to PG. It requires a divalent metal cation cofactor. Newly synthesized cardiolipins undergo remodeling, a process carried out by the enzyme tafazzin. A mutated tafazzin gene disrupts this post-synthetic remodeling and causes Barth syndrome (BTHS), an X-linked human disease (PMID: 16973164). BTHS patients seem to lack acyl specificity and consequently, many potential cardiolipin species can exist (PMID: 16226238).

Proteins
Phosphatidate cytidylyltransferase 2 (CDS2, O95674); Cardiolipin synthase (CRLS1, Q9UJA2); CDP-diacylglycerol--glycerol-3-phosphate 3-phosphatidyltransferase, mitochondrial (PGS1, Q32NB8); Glycerol-3-phosphate acyltransferase 1, mitochondrial (GPAM, Q9HCL2); Glycerol-3-phosphate dehydrogenase [NAD(+)], cytoplasmic (GPD1, P21695); Phosphatidylglycerophosphatase and protein-tyrosine phosphatase 1 (PTPMT1, Q8WUK0); 1-acyl-sn-glycerol-3-phosphate acyltransferase epsilon (AGPAT5, Q9NUQ2)

Metabolites
CDP-DG(a-13:0/i-13:0); CDP-DG(i-13:0/i-14:0); CL(i-13:0/i-14:0/a-13:0/i-13:0); Coenzyme A; Cytidine monophosphate; Cytidine triphosphate; Dihydroxyacetone phosphate; Glycerol 3-phosphate; Hydrogen Ion; Isotetradecanoyl-CoA; Isotridecanoyl-CoA; LPA(i-13:0/0:0); NAD; NADH; PA(i-13:0/i-14:0); PG(i-13:0/i-14:0); PGP(i-13:0/i-14:0); Phosphate; Pyrophosphate; Water

Steps
1. NADH + Dihydroxyacetone phosphate + Hydrogen Ion => NAD + Glycerol 3-phosphate; enzyme: Glycerol-3-phosphate dehydrogenase [NAD(+)], cytoplasmic (GPD1)
2. Isotridecanoyl-CoA + Glycerol 3-phosphate => Coenzyme A + LPA(i-13:0/0:0); enzyme: Glycerol-3-phosphate acyltransferase 1, mitochondrial (GPAM)
3. LPA(i-13:0/0:0) + Isotetradecanoyl-CoA => Coenzyme A + PA(i-13:0/i-14:0); enzyme: 1-acyl-sn-glycerol-3-phosphate acyltransferase epsilon (AGPAT5)
4. Cytidine triphosphate + PA(i-13:0/i-14:0) => CDP-DG(i-13:0/i-14:0) + Pyrophosphate; enzyme: Phosphatidate cytidylyltransferase 2 (CDS2); EC 2.7.7.41
5. CDP-DG(i-13:0/i-14:0) + Glycerol 3-phosphate => Cytidine monophosphate + PGP(i-13:0/i-14:0); enzyme: CDP-diacylglycerol--glycerol-3-phosphate 3-phosphatidyltransferase, mitochondrial (PGS1); EC 2.7.8.5
6. Water + PGP(i-13:0/i-14:0) => Phosphate + PG(i-13:0/i-14:0); enzyme: Phosphatidylglycerophosphatase and protein-tyrosine phosphatase 1 (PTPMT1)
7. CDP-DG(a-13:0/i-13:0) + PG(i-13:0/i-14:0) => Cytidine monophosphate + CL(i-13:0/i-14:0/a-13:0/i-13:0); enzyme: Cardiolipin synthase (CRLS1)

Linked pathways
Glycolysis via Dihydroxyacetone phosphate

References
PMID 16678169, PMID 21173190, PMID 22409430, PMID 18238778, PMID 16460752, PMID 24549054, PMID 7772607, PMID 14702039, PMID 17974005